One subsystem of 160.25 (emmamglass/PATHGENN), a genome-scale metabolic model of Treponema pallidum: 3 reactions and 3 genes.
The model file names no subsystems; reactions are grouped by the subsystem or pathway that their identifiers have in BiGG, VMH, KEGG or MetaCyc, so a group may be only a fragment of its pathway.
Identifiers like tpa:TP_0888 are KEGG genes, often of other species, which seem to stand in for this genome's matching genes.

1. ATP:riboflavin 5'-phosphotransferase, EC 2.7.1.26
   Riboflavin + ATP <-> FMN + ADP  (cytosol)
   Genes: tpa:TP_0888 or sbr:SY1_23010

2. ATP:FMN adenylyltransferase, EC 2.7.7.2
   ATP + FMN -> FAD + PPi  (cytosol)
   Genes: tpa:TP_0888 or sbr:SY1_23010

3. 5-amino-6-(5-phosphoribitylamino)uracil phosphatase, EC 3.1.3.-, 3.1.3.104
   5-Amino-6--5-phosphoribitylaminouracil + H2O -> 4--1-D-Ribitylamino-5-aminouracil + Phosphate  (cytosol)
   Genes: bao:BAMF_3424

Subsystem: Riboflavin metabolism